One subsystem of AGORA2 Enterococcus faecium E3083, a genome-scale metabolic model of Enterococcus faecium E3083, version 2.01: 3 reactions and 1 gene.

reaction | equation | compartment | EC | gene rule | PMID
Myo-Inositol 1-Phosphatase | H2O + 1D-myo-inositol 1-phosphate(2-) -> myo-inositol + phosphate | cytosol | 3.1.3.25 | OKO_RS04355 | -
Myo-Inositol 3-Phosphatase | H2O + 1D-myo-inositol 3-phosphate(2-) -> myo-inositol + phosphate | cytosol | 3.1.3.25 | OKO_RS04355 | -
Myo-Inositol 4-Phosphatase | H2O + 1D-myo-inositol 4-phosphate(2-) -> myo-inositol + phosphate | cytosol | 3.1.3.25 | OKO_RS04355 | -

Subsystem: Inositol phosphate metabolism